guanosine nucleotides degradation III in an organism or community that the file does not name
Subsystem of bin_003 (David-Lee86/min-com-choc), a genome-scale metabolic model of an organism or community that the file does not name. It holds 4 reactions and 8 genes.

- GMP + H2O => guanosine + phosphate in the cytosol. Guanosine 5'-monophosphate phosphohydrolase, encoded by (bin_003_contig10_169705_169971_+) or (bin_003_contig10_169968_170456_+) or (bin_003_contig5_30738_31421_-) or (bin_003_contig10_275741_277450_-) or (bin_003_contig11_158054_158722_-) or (bin_003_contig6_287871_288653_+).
- guanosine + phosphate <=> guanine + α-D-ribose-1-phosphate in the cytosol. guanosine:orthophosphate ribosyltransferase, encoded by (bin_003_contig13_263680_264393_+) or (bin_003_contig10_384671_384955_-).
- H+ + H2O + guanine => ammonium + xanthine in the cytosol. Guanine aminohydrolase, no gene assigned.
- xanthine + NAD+ + H2O <=> urate + NADH + H+ in the cytosol. xanthine:NAD+ oxidoreductase, no gene assigned.

Genes: bin_003_contig10_169705_169971_+, bin_003_contig10_169968_170456_+, bin_003_contig5_30738_31421_-, bin_003_contig10_275741_277450_-, bin_003_contig11_158054_158722_-, bin_003_contig6_287871_288653_+, bin_003_contig13_263680_264393_+, bin_003_contig10_384671_384955_-